Organism: Bos taurus
Category: Metabolite Pathway / Metabolic
Propagated by homology from SMP0022068

Description
A triglyceride (TG, triacylglycerol, TAG, or triacylglyceride) is an ester derived from glycerol and three fatty acids. Triglycerides are the main constituents of body fat in humans and other animals, as well as vegetable fat. They are also present in the blood to enable the bidirectional transference of adipose fat and blood glucose from the liver, and are a major component of human skin oils. (Wikipedia) De novo biosynthesis of triglycerides is also known as the phosphatidic acid pathway, and it is mainly associated with the liver and adipose tissue. All membrane-localized enzymes are coloured dark green in the image. First, dihydroxyacetone phosphate (or glycerone phosphate) from glycolysis is used by the cytosolic enzyme glycerol-3-phosphate dehydrogenase [NAD(+)] to synthesize sn-glycerol 3-phosphate. Second, the mitochondrial outer membrane enzyme glycerol-3-phosphate acyltransferase esterifies an acyl-group to the sn-1 position of sn-glycerol 3-phosphate to form 1-acyl-sn-glycerol 3-phosphate (lysophosphatidic acid or LPA). The next three steps are localized to the endoplasmic reticulum membrane. The enzyme 1-acyl-sn-glycerol-3-phosphate acyltransferase converts LPA into phosphatidic acid (1,2-diacyl-sn-glycerol 3-phosphate) by esterifying an acyl-group to the sn-2 position of the glycerol backbone. Next, magnesium-dependent phosphatidate phosphatase catalyzes the conversion of phosphatidic acid into diacylglycerol. Last, the enzyme diacylglycerol O-acyltransferase synthesizes triacylglycerol from diacylglycerol and a fatty acyl-CoA.

References
PMID 16305752, PMID 16276094, PMID 11860120, PMID 19393038, PMID 11827942, PMID 12077321

Pathway: De Novo Triacylglycerol Biosynthesis TG(18:1(11Z)/20:4(8Z,11Z,14Z,17Z)/20:3(5Z,8Z,11Z)) (SMP0154931)